Inositol phosphate metabolism in Blautia nov ERR1022275
Subsystem of AGORA2 Blautia nov ERR1022275, a genome-scale metabolic model of Blautia nov ERR1022275, version 2.01. It holds 10 reactions and 7 genes.

reaction | equation | compartment | EC | gene rule | PMID
MI1PP: Myo-Inositol 1-Phosphatase | H2O + 1D-myo-inositol 1-phosphate(2-) => myo-inositol + phosphate | cytosol | 3.1.3.25 | ERR1022275.contigs.RAST.CDS.2477 | -
INS2D: inositol 2 dehydrogenase | myo-inositol + NAD+ => 2-Inosose + H+ + NADH | cytosol | 1.1.1.18 | ERR1022275.contigs.RAST.CDS.754 | -
2INSD: 2-Inosose dehydratase | 2-Inosose => D-2,3-Diketo 4-deoxy-epi-inositol + H2O | cytosol | 4.2.1.44 | ERR1022275.contigs.RAST.CDS.815 | -
DKDID: D-2,3-Diketo 4-deoxy-epi-inositol dehydratase | D-2,3-Diketo 4-deoxy-epi-inositol + H2O => 2-deoxy-5-keto-D-gluconic acid + H+ | cytosol | 3.7.1 | ERR1022275.contigs.RAST.CDS.824 | -
5DGCLURI: 5-deoxy-glucuronate isomerase (EC 5.3.1.-) | 5-Deoxy glucuronic acid <=> 2-deoxy-5-keto-D-gluconic acid | cytosol | 5.3.1.30 | ERR1022275.contigs.RAST.CDS.823 | -
D5KGK: 2-Deoxy-5-Keto-D-gluconate kinase | ATP + 2-deoxy-5-keto-D-gluconic acid => ADP + 6-phosphonato-5-dehydro-2-deoxy-D-gluconate(3-) + H+ | cytosol | 2.7.1.92 | ERR1022275.contigs.RAST.CDS.823 and ERR1022275.contigs.RAST.CDS.825 | -
D5KGPA: 2-Deoxy-5-keto-D-gluconate 6-phosphate aldolase | 6-phosphonato-5-dehydro-2-deoxy-D-gluconate(3-) => Dihydroxyacetone phosphate + 3-oxopropanoate | cytosol | 4.1.2.29 | ERR1022275.contigs.RAST.CDS.814 | -
DKDID2: D-2,3-Dikety 4-deoxy-epi-inisitol dehydratase | D-2,3-Diketo 4-deoxy-epi-inositol + H2O => 5-Deoxy glucuronic acid + H+ | cytosol | 3.7.1.22 | ERR1022275.contigs.RAST.CDS.824 | -
MI3PP: Myo-Inositol 3-Phosphatase | H2O + 1D-myo-inositol 3-phosphate(2-) => myo-inositol + phosphate | cytosol | 3.1.3.25 | ERR1022275.contigs.RAST.CDS.2477 | -
MI4PP: Myo-Inositol 4-Phosphatase | H2O + 1D-myo-inositol 4-phosphate(2-) => myo-inositol + phosphate | cytosol | 3.1.3.25 | ERR1022275.contigs.RAST.CDS.2477 | -

Genes: ERR1022275.contigs.RAST.CDS.815, ERR1022275.contigs.RAST.CDS.823, ERR1022275.contigs.RAST.CDS.825, ERR1022275.contigs.RAST.CDS.814, ERR1022275.contigs.RAST.CDS.824, ERR1022275.contigs.RAST.CDS.754, ERR1022275.contigs.RAST.CDS.2477